R Group Synthesis in Homo sapiens
Subsystem of mitocore_updated_15_04 (prashantbajpai/metabolic-model-of-mitochondria), a genome-scale metabolic model of Homo sapiens. It holds 5 reactions.
The model file names no subsystems; reactions are grouped by the subsystem or pathway that their identifiers have in BiGG, VMH, KEGG or MetaCyc, so a group may be only a fragment of its pathway.

1. R Group Coenzyme A Ligase (ARTCOAL1)
   Rtotalcoa c + H2O → Rtotal c + CoA + H  (cytosol)

2. R Group Coenzyme A Ligase (ARTCOAL2)
   Rtotal2coa c + H2O → R total 2 position + CoA + H  (cytosol)

3. R Group Coenzyme A Ligase (ARTCOAL3)
   Rtotal3coa c + H2O → R total 3 position + CoA + H  (cytosol)

4. R Group to Palmitate Conversion (ARTPLM3)
   Rtotal3coa c ⇌ Palmitoyl-CoA  (cytosol)

5. R Group to Palmitate Conversion (ARTPLM3m)
   Rtotal3coa c ⇌ Palmitoyl-CoA  (mitochondrion)